Phosphatidylcholine Biosynthesis PC(16:1(9Z)/24:0) (SMP0086866, PW087885)

Organism: Rattus norvegicus
Category: Metabolite Pathway / Metabolic

Description:
Phosphatidylcholines (PC) are a class of phospholipids that incorporate a phosphocholine headgroup into a diacylglycerol backbone. They are the most abundant phospholipid in eukaryotic cell membranes and has both structural and signalling roles. In eukaryotes, there exist two phosphatidylcholine biosynthesis pathways: the Kennedy pathway and the methylation pathway. The Kennedy pathway begins with the direct phosphorylation of free choline into phosphocholine followed by conversion into CDP-choline and subsequently phosphatidylcholine. It is the major synthesis route in animals. The methylation pathway involves the 3 successive methylations of phosphatidylethanolamine to form phosphatidylcholine. The first reaction of the Kennedy pathway involves the cytosol-localized enzyme choline/ethanolamine kinase catalyzing the conversion of choline into phosphocholine. Second, choline-phosphate cytidylyltransferase, localized to the endoplasmic reticulum membrane, catalyzes the conversion of phosphocholine to CDP-choline. Last, choline/ethanolaminephosphotransferase catalyzes phosphatidylcholine biosynthesis from CDP-choline. It requires either magnesium or manganese ions as cofactors. A parallel Kennedy pathway forms phosphatidylethanolamine from ethanolamine - the only difference being a different enzyme, ethanolamine-phosphate cytidylyltransferase, catalyzing the second step. Phosphatidylethanolamine is also synthesized from phosphatidylserine in the mitochondrial membrane by phosphatidylserine decarboxylase. Phosphatidylethanolamine funnels into the methylation pathway in which phosphatidylethanolamine N-methyltransferase (PEMT) then catalyzes three sequential N-methylation steps to convert phosphatidylethanolamine to phosphatidylcholine. PEMT uses S-adenosyl-L-methionine as a methyl donor.

Steps:
1. PS(16:1(9Z)/24:0) => PE(16:1(9Z)/24:0) + Carbon dioxide; catalysed by Phosphatidylserine decarboxylase proenzyme, mitochondrial (Pisd)
2. Transport: PE(16:1(9Z)/24:0) [Mitochondrial Inner Membrane] => PE(16:1(9Z)/24:0) [Mitochondrial membrane]
3. Transport: PE(16:1(9Z)/24:0) [Endoplasmic Reticulum Membrane] => PE(16:1(9Z)/24:0) [Mitochondrial membrane]
4. PE(16:1(9Z)/24:0) + S-Adenosylmethionine => S-Adenosylhomocysteine + PE-NMe(16:1(9Z)/24:0); catalysed by Phosphatidylethanolamine N-methyltransferase (Pemt)
5. PE-NMe(16:1(9Z)/24:0) + S-Adenosylmethionine => S-Adenosylhomocysteine + PE-NMe2(16:1(9Z)/24:0); catalysed by Phosphatidylethanolamine N-methyltransferase (Pemt); EC 2.1.1.71
6. PE-NMe2(16:1(9Z)/24:0) + S-Adenosylmethionine => S-Adenosylhomocysteine + PC(16:1(9Z)/24:0); catalysed by Phosphatidylethanolamine N-methyltransferase (Pemt); EC 2.1.1.71
7. Transport: PC(16:1(9Z)/24:0) [Endoplasmic Reticulum Membrane] => PC(16:1(9Z)/24:0) [Mitochondrial membrane]
8. Ethanolamine + Adenosine triphosphate => Adenosine diphosphate + Hydrogen Ion + O-Phosphoethanolamine; catalysed by Choline/ethanolamine kinase (Chka); EC 2.7.1.82
9. Cytidine triphosphate + O-Phosphoethanolamine => CDP-Ethanolamine + Pyrophosphate; catalysed by Ethanolamine-phosphate cytidylyltransferase (Pcyt2); EC 2.7.7.14
10. CDP-Ethanolamine + DG(16:1(9Z)/24:0/0:0) => Cytidine monophosphate + PE(16:1(9Z)/24:0); catalysed by Cholinephosphotransferase 1 (Chpt1)
11. Choline + Adenosine triphosphate => Adenosine diphosphate + Phosphorylcholine; catalysed by Choline/ethanolamine kinase (Chka)
12. Cytidine triphosphate + Phosphorylcholine => CDP-Choline + Pyrophosphate; catalysed by Choline-phosphate cytidylyltransferase (Pcyt1a); EC 2.7.7.15
13. DG(16:1(9Z)/24:0/0:0) + CDP-Choline => Cytidine monophosphate + Hydrogen Ion + PC(16:1(9Z)/24:0); catalysed by Cholinephosphotransferase 1 (Chpt1)

Proteins:
Phosphatidylethanolamine N-methyltransferase (Pemt, Q08388); Phosphatidylserine decarboxylase proenzyme, mitochondrial (Pisd, D3ZAW2); Choline-phosphate cytidylyltransferase A (Pcyt1a, P19836); Ethanolamine-phosphate cytidylyltransferase (Pcyt2, O88637); Choline kinase alpha (Chka, Q01134); Cholinephosphotransferase 1 (Chpt1, Q66H21)

Metabolites:
Adenosine diphosphate; Adenosine triphosphate; CDP-Choline; CDP-Ethanolamine; Carbon dioxide; Choline; Cytidine monophosphate; Cytidine triphosphate; DG(16:1(9Z)/24:0/0:0); Ethanolamine; Hydrogen Ion; O-Phosphoethanolamine; PC(16:1(9Z)/24:0); PE(16:1(9Z)/24:0); PE-NMe(16:1(9Z)/24:0); PE-NMe2(16:1(9Z)/24:0); PS(16:1(9Z)/24:0); Phosphorylcholine; Pyrophosphate; S-Adenosylhomocysteine; S-Adenosylmethionine

References:
PMID 10493918, PMID 15489334, PMID 22673903, PMID 2166941, PMID 8381041